Transport reactions in Homo sapiens (part 2 of 21)
Subsystem of Generic genome-scale metabolic model of Homo sapiens (QuantitativeBiology/ai-hackathon-humangem), a genome-scale metabolic model of Homo sapiens. It holds 4018 reactions and 538 genes.

reaction | equation | compartment | EC | gene rule | PMID
transport of estrone 3-sulfate (cytosol to extracellular) | estrone 3-sulfate [extracellular] + glutathionyl-leukotriene C4 [cytosol] + HCO3- [cytosol] <-> estrone 3-sulfate [cytosol] + glutathionyl-leukotriene C4 [extracellular] + HCO3- [extracellular] | several | - | SLCO1B1 | 14579113, 11076396
transport of estrone 3-sulfate (cytosol to extracellular) | estrone 3-sulfate [extracellular] + HCO3- [cytosol] + S-glutathionyl-2-4-dinitrobenzene [cytosol] <-> estrone 3-sulfate [cytosol] + HCO3- [extracellular] + S-glutathionyl-2-4-dinitrobenzene [extracellular] | several | - | SLCO1B1 | 14579113, 11076396
transport of estrone 3-sulfate (cytosol to extracellular) | estrone 3-sulfate [extracellular] + HCO3- [cytosol] + S-glutathionyl-ethacrynic acid [cytosol] <-> estrone 3-sulfate [cytosol] + HCO3- [extracellular] + S-glutathionyl-ethacrynic acid [extracellular] | several | - | SLCO1B1 | 14579113, 11076396
transport of estrone 3-sulfate (cytosol to endoplasmic reticulum) | estrone 3-sulfate [cytosol] <-> estrone 3-sulfate [endoplasmic reticulum] | several | - | - | -
Estrone-Sulphate Transport by ABCa11 | ATP [cytosol] + estrone 3-sulfate [cytosol] + H2O [cytosol] -> ADP [cytosol] + estrone 3-sulfate [extracellular] + H+ [cytosol] + Pi [cytosol] | several | - | ABCC11 | -
transport of estrone 3-sulfate (cytosol to extracellular) | estrone 3-sulfate [extracellular] + HCO3- [cytosol] -> estrone 3-sulfate [cytosol] + HCO3- [extracellular] | several | - | SLCO1A2 or SLCO4A1 or SLCO1B3 or SLCO1B1 or SLCO2B1 or SLCO1C1 or SLCO3A1 | -
Bicarbonate Transport (HCl/ (Hcl/NaHCO3 Antiport) | chloride [cytosol] + H+ [cytosol] + HCO3- [extracellular] + Na+ [extracellular] <-> chloride [extracellular] + H+ [extracellular] + HCO3- [cytosol] + Na+ [cytosol] | several | - | SLC4A8 or SLC4A10 | 14722772
Chloride Transport via Hydroxide Antiport (2:1) | 2 chloride [extracellular] + H2O [cytosol] -> 2 chloride [cytosol] + H2O [extracellular] | several | 2.7.3.2 | SLC26A6 | 12759755
transport of chloride (cytosol to extracellular) | chloride [cytosol] + K+ [cytosol] -> chloride [extracellular] + K+ [extracellular] | several | - | SLC12A7 or SLC12A4 or SLC12A5 or SLC12A6 | 12739168, 8663127
Neurotransmitter:Sodium Symporter (Nss) Tcdb:2.A.22.3.3 | chloride [extracellular] + Na+ [extracellular] + taurine [extracellular] -> chloride [cytosol] + Na+ [cytosol] + taurine [cytosol] | several | 2.3.1.86 | SLC6A6 | 12719981
Transport of 3-Ureidopropionate | 3-ureidopropionate [extracellular] + chloride [extracellular] + 2 Na+ [extracellular] <-> 3-ureidopropionate [cytosol] + chloride [cytosol] + 2 Na+ [cytosol] | several | - | - | -
Transport of 3-Ureidopropionate | 3-ureidopropionate [extracellular] + H+ [extracellular] <-> 3-ureidopropionate [cytosol] + H+ [cytosol] | several | - | - | -
Transport of 3-Ureidopropionate | 3-ureidopropionate [extracellular] <-> 3-ureidopropionate [cytosol] | several | - | - | -
Betaine Transport by Bgt | betaine [extracellular] + 2 chloride [extracellular] + 3 Na+ [extracellular] <-> betaine [cytosol] + 2 chloride [cytosol] + 3 Na+ [cytosol] | several | - | SLC6A12 | -
transport of betaine (cytosol to mitochondria) | betaine [cytosol] <-> betaine [mitochondria] | several | - | - | -
GABA Transport by Bgt | 4-aminobutyrate [extracellular] + 2 chloride [extracellular] + 3 Na+ [extracellular] <-> 4-aminobutyrate [cytosol] + 2 chloride [cytosol] + 3 Na+ [cytosol] | several | - | SLC6A12 | -
transport of 4-aminobutyrate (cytosol to mitochondria) | 4-aminobutyrate [cytosol] <-> 4-aminobutyrate [mitochondria] | several | - | - | -
transport of 4-aminobutyrate (cytosol to extracellular) | 3 4-aminobutyrate [cytosol] + ATP [cytosol] + H2O [cytosol] -> 3 4-aminobutyrate [extracellular] + ADP [cytosol] + H+ [cytosol] + Pi [cytosol] | several | - | SLC32A1 | -
transport of 4-aminobutyrate (cytosol to extracellular) | 4-aminobutyrate [extracellular] + 2 Na+ [extracellular] -> 4-aminobutyrate [cytosol] + 2 Na+ [cytosol] | several | - | SLC6A13 or SLC6A12 or SLC6A11 or SLC6A1 | -
transport of 4-aminobutyrate (cytosol to nucleus) | 4-aminobutyrate [cytosol] <-> 4-aminobutyrate [nucleus] | several | - | - | -
transport of 4-aminobutyrate (cytosol to lysosome) | 4-aminobutyrate [cytosol] + H+ [cytosol] <-> 4-aminobutyrate [lysosome] + H+ [lysosome] | several | - | SLC36A1 | -
transport of 4-aminobutyrate (cytosol to extracellular) | 4-aminobutyrate [extracellular] + H+ [extracellular] -> 4-aminobutyrate [cytosol] + H+ [cytosol] | several | - | SLC36A1 | -
transport of 4-aminobutyrate and chloride (cytosol to extracellular) | 4-aminobutyrate [extracellular] + chloride [extracellular] + 2 Na+ [extracellular] -> 4-aminobutyrate [cytosol] + chloride [cytosol] + 2 Na+ [cytosol] | several | - | SLC6A13 or SLC6A11 or SLC6A1 | -
Malonate Transport, Antiport with Chloride | chloride [extracellular] + malonate [cytosol] <-> chloride [cytosol] + malonate [extracellular] | several | - | - | 3627105
Transport of L-Cysteate, Taurine Transport System | chloride [extracellular] + L-cysteate [extracellular] + 2 Na+ [extracellular] <-> chloride [cytosol] + L-cysteate [cytosol] + 2 Na+ [cytosol] | several | - | - | 4716833
2-Methylbutyrylglycine Transport, Extracellular | 2-methylbutyrylglycine [cytosol] + chloride [cytosol] + 3 Na+ [cytosol] <-> 2-methylbutyrylglycine [extracellular] + chloride [extracellular] + 3 Na+ [extracellular] | several | - | SLC6A5 | 16899062, 2345678, 15817498, 12719981
transport of chloride (cytosol to extracellular) | 2 chloride [extracellular] + K+ [extracellular] + Na+ [extracellular] -> 2 chloride [cytosol] + K+ [cytosol] + Na+ [cytosol] | several | - | SLC12A2 or SLC12A1 | 12739168, 8640224
3-Methyl-Crotonyl-Glycine Transport, Extracellular | 3-methylcrotonoylglycine [cytosol] + chloride [cytosol] + 3 Na+ [cytosol] <-> 3-methylcrotonoylglycine [extracellular] + chloride [extracellular] + 3 Na+ [extracellular] | several | - | SLC6A5 | 20649585, 12719981
transport of chloride and taurine (cytosol to extracellular) | chloride [extracellular] + 2 Na+ [extracellular] + taurine [extracellular] -> chloride [cytosol] + 2 Na+ [cytosol] + taurine [cytosol] | several | - | SLC6A6 | 12719981
Isovalerylglycine Transport, Extracellular | chloride [cytosol] + isovalerylglycine [cytosol] + 3 Na+ [cytosol] <-> chloride [extracellular] + isovalerylglycine [extracellular] + 3 Na+ [extracellular] | several | - | - | 20649585, 12719981
transport of chloride and glycine (cytosol to extracellular) | chloride [extracellular] + glycine [extracellular] + 2 Na+ [extracellular] -> chloride [cytosol] + glycine [cytosol] + 2 Na+ [cytosol] | several | - | SLC6A9 or SLC6A14 | 12719981
Chloride Hydroxide Mitochondrial Transport | chloride [mitochondria] + hydroxide [cytosol] <-> chloride [cytosol] + hydroxide [mitochondria] | several | - | - | -
CLCFTRtm | chloride [cytosol] <-> chloride [mitochondria] | several | - | - | -
Transport of Glycine via Proton Symport, Reversible, Lysosomal | glycine [lysosome] + H+ [lysosome] <-> glycine [cytosol] + H+ [cytosol] | several | 2.7.1.31 | SLC36A1 | 11390972, 11959859
transport of glycine (cytosol to peroxisome) | glycine [cytosol] <-> glycine [peroxisome] | several | - | PXMP2 | 19352492
transport of glycine (cytosol to mitochondria) | glycine [cytosol] <-> glycine [mitochondria] | several | - | SLC25A38 | 27476175
transport of alanine and glycine (cytosol to extracellular) | alanine [cytosol] + glycine [extracellular] <-> alanine [extracellular] + glycine [cytosol] | several | - | SLC7A5 or SLC7A10 or SLC3A2 | 14770309, 14770310
transport of alanine (cytosol to extracellular) | alanine [extracellular] -> alanine [cytosol] | several | - | (SLC7A8 and SLC3A2) or SLC7A5 or SLC36A1 or SLC7A10 or SLC7A7 | 12930836, 16288981, 911815, 10049700, 10574970, 11389679, 11557028, 11564694, 12824232, 14574404
L-Alanine Reversible Transport via Proton Symport, Lysosomal | alanine [lysosome] + H+ [lysosome] <-> alanine [cytosol] + H+ [cytosol] | several | - | SLC36A1 | 11390972, 11959859
transport of alanine (cytosol to peroxisome) | alanine [cytosol] <-> alanine [peroxisome] | several | - | PXMP2 | 19352492
transport of alanine (cytosol to mitochondria) | alanine [cytosol] <-> alanine [mitochondria] | several | - | SFXN1 | 30442778
transport of alanine and glutamine (cytosol to extracellular) | alanine [cytosol] + glutamine [extracellular] <-> alanine [extracellular] + glutamine [cytosol] | several | - | SLC7A5 or SLC7A10 or SLC3A2 | 14770309, 14770310
transport of alanine (cytosol to extracellular) | alanine [extracellular] + Na+ [extracellular] -> alanine [cytosol] + Na+ [cytosol] | several | - | SLC6A15 or SLC1A5 or SLC38A1 or SLC1A4 or SLC38A2 or SLC38A4 or SLC6A19 | 12845534, 10823827, 11452978, 15632147
transport of alanine and serine (cytosol to extracellular) | alanine [cytosol] + serine [extracellular] <-> alanine [extracellular] + serine [cytosol] | several | - | SLC7A5 | 14770309, 14770310
transport of alanine (cytosol to extracellular) | alanine [extracellular] + H+ [cytosol] + 2 Na+ [extracellular] -> alanine [cytosol] + H+ [extracellular] + 2 Na+ [cytosol] | several | - | SLC38A5 or SLC38A3 | -
transport of alanine and methionine (cytosol to extracellular) | alanine [cytosol] + methionine [extracellular] <-> alanine [extracellular] + methionine [cytosol] | several | - | SLC7A5 | 14770309, 14770310
transport of alanine and tryptophan (cytosol to extracellular) | alanine [cytosol] + tryptophan [extracellular] <-> alanine [extracellular] + tryptophan [cytosol] | several | - | SLC7A5 | 14770309, 14770310
transport of alanine and phenylalanine (cytosol to extracellular) | alanine [cytosol] + phenylalanine [extracellular] <-> alanine [extracellular] + phenylalanine [cytosol] | several | - | SLC7A5 | 14770309, 14770310
transport of alanine and tyrosine (cytosol to extracellular) | alanine [cytosol] + tyrosine [extracellular] <-> alanine [extracellular] + tyrosine [cytosol] | several | - | SLC7A5 | 14770309, 14770310
transport of alanine and cysteine (cytosol to extracellular) | alanine [cytosol] + cysteine [extracellular] <-> alanine [extracellular] + cysteine [cytosol] | several | - | SLC7A5 | 14770309, 14770310
transport of alanine and leucine (cytosol to extracellular) | alanine [cytosol] + leucine [extracellular] <-> alanine [extracellular] + leucine [cytosol] | several | - | SLC7A5 | 14770309, 14770310
transport of alanine and proline (cytosol to extracellular) | alanine [cytosol] + proline [extracellular] <-> alanine [extracellular] + proline [cytosol] | several | - | SLC7A5 | 14770309, 14770310
transport of alanine and asparagine (cytosol to extracellular) | alanine [cytosol] + asparagine [extracellular] <-> alanine [extracellular] + asparagine [cytosol] | several | - | SLC7A5 | 14770309, 14770310
transport of alanine and valine (cytosol to extracellular) | alanine [cytosol] + valine [extracellular] <-> alanine [extracellular] + valine [cytosol] | several | - | SLC7A5 | 14770309, 14770310
transport of alanine and threonine (cytosol to extracellular) | alanine [cytosol] + threonine [extracellular] <-> alanine [extracellular] + threonine [cytosol] | several | - | SLC7A5 | 14770309, 14770310
transport of alanine and homoserine (cytosol to extracellular) | alanine [cytosol] + homoserine [extracellular] <-> alanine [extracellular] + homoserine [cytosol] | several | - | SLC7A5 | 14770309, 14770310
transport of alanine and isoleucine (cytosol to extracellular) | alanine [cytosol] + isoleucine [extracellular] <-> alanine [extracellular] + isoleucine [cytosol] | several | - | SLC7A5 | 14770309, 14770310
transport of alanine and glycine (cytosol to extracellular) | alanine [extracellular] + glycine [cytosol] + Na+ [extracellular] -> alanine [cytosol] + glycine [extracellular] + Na+ [cytosol] | several | - | SLC7A6 or SLC7A5 | 14770309, 14770310
transport of alanine and glycine (cytosol to extracellular) | alanine [cytosol] + glycine [extracellular] + Na+ [extracellular] -> alanine [extracellular] + glycine [cytosol] + Na+ [cytosol] | several | - | SLC7A6 or SLC7A5 | 14770309, 14770310
transport of alanine and glutamine (cytosol to extracellular) | alanine [extracellular] + glutamine [cytosol] + Na+ [extracellular] -> alanine [cytosol] + glutamine [extracellular] + Na+ [cytosol] | several | - | SLC7A6 or SLC1A5 | 14770309, 14770310
transport of alanine and glutamine (cytosol to extracellular) | alanine [cytosol] + glutamine [extracellular] + Na+ [extracellular] -> alanine [extracellular] + glutamine [cytosol] + Na+ [cytosol] | several | - | SLC1A5 | 14770309, 14770310
transport of alanine and serine (cytosol to extracellular) | alanine [extracellular] + Na+ [extracellular] + serine [cytosol] -> alanine [cytosol] + Na+ [cytosol] + serine [extracellular] | several | - | SLC1A5 or SLC1A4 | 14770309, 14770310
transport of alanine and serine (cytosol to extracellular) | alanine [cytosol] + Na+ [extracellular] + serine [extracellular] -> alanine [extracellular] + Na+ [cytosol] + serine [cytosol] | several | - | SLC1A5 or SLC1A4 | 14770309, 14770310
transport of alanine and methionine (cytosol to extracellular) | alanine [extracellular] + methionine [cytosol] + Na+ [extracellular] -> alanine [cytosol] + methionine [extracellular] + Na+ [cytosol] | several | - | SLC7A5 | 14770309, 14770310
transport of alanine and methionine (cytosol to extracellular) | alanine [cytosol] + methionine [extracellular] + Na+ [extracellular] -> alanine [extracellular] + methionine [cytosol] + Na+ [cytosol] | several | - | SLC7A5 | 14770309, 14770310
transport of alanine and tryptophan (cytosol to extracellular) | alanine [extracellular] + Na+ [extracellular] + tryptophan [cytosol] -> alanine [cytosol] + Na+ [cytosol] + tryptophan [extracellular] | several | - | SLC7A5 | 14770309, 14770310
transport of alanine and tryptophan (cytosol to extracellular) | alanine [cytosol] + Na+ [extracellular] + tryptophan [extracellular] -> alanine [extracellular] + Na+ [cytosol] + tryptophan [cytosol] | several | - | SLC7A6 or SLC7A5 | 14770309, 14770310
transport of alanine and phenylalanine (cytosol to extracellular) | alanine [extracellular] + Na+ [extracellular] + phenylalanine [cytosol] -> alanine [cytosol] + Na+ [cytosol] + phenylalanine [extracellular] | several | - | SLC7A5 | 14770309, 14770310
transport of alanine and phenylalanine (cytosol to extracellular) | alanine [cytosol] + Na+ [extracellular] + phenylalanine [extracellular] -> alanine [extracellular] + Na+ [cytosol] + phenylalanine [cytosol] | several | - | SLC7A6 | 14770309, 14770310
transport of alanine and tyrosine (cytosol to extracellular) | alanine [extracellular] + Na+ [extracellular] + tyrosine [cytosol] -> alanine [cytosol] + Na+ [cytosol] + tyrosine [extracellular] | several | - | SLC7A5 | 14770309, 14770310
transport of alanine and tyrosine (cytosol to extracellular) | alanine [cytosol] + Na+ [extracellular] + tyrosine [extracellular] -> alanine [extracellular] + Na+ [cytosol] + tyrosine [cytosol] | several | - | - | 14770309, 14770310
transport of alanine and cysteine (cytosol to extracellular) | alanine [extracellular] + cysteine [cytosol] + Na+ [extracellular] -> alanine [cytosol] + cysteine [extracellular] + Na+ [cytosol] | several | - | SLC1A5 or SLC1A4 | 14770309, 14770310
transport of alanine and cysteine (cytosol to extracellular) | alanine [cytosol] + cysteine [extracellular] + Na+ [extracellular] -> alanine [extracellular] + cysteine [cytosol] + Na+ [cytosol] | several | - | SLC1A4 | 14770309, 14770310
transport of alanine and leucine (cytosol to extracellular) | alanine [extracellular] + leucine [cytosol] + Na+ [extracellular] -> alanine [cytosol] + leucine [extracellular] + Na+ [cytosol] | several | - | SLC7A5 | 14770309, 14770310
transport of alanine and leucine (cytosol to extracellular) | alanine [cytosol] + leucine [extracellular] + Na+ [extracellular] -> alanine [extracellular] + leucine [cytosol] + Na+ [cytosol] | several | - | - | 14770309, 14770310
transport of alanine and proline (cytosol to extracellular) | alanine [extracellular] + Na+ [extracellular] + proline [cytosol] -> alanine [cytosol] + Na+ [cytosol] + proline [extracellular] | several | - | SLC7A5 | 14770309, 14770310
transport of alanine and asparagine (cytosol to extracellular) | alanine [cytosol] + asparagine [extracellular] + Na+ [extracellular] -> alanine [extracellular] + asparagine [cytosol] + Na+ [cytosol] | several | - | SLC1A5 | 14770309, 14770310
transport of alanine and asparagine (cytosol to extracellular) | alanine [extracellular] + asparagine [cytosol] + Na+ [extracellular] -> alanine [cytosol] + asparagine [extracellular] + Na+ [cytosol] | several | - | SLC1A5 | 14770309, 14770310
transport of alanine and valine (cytosol to extracellular) | alanine [cytosol] + Na+ [extracellular] + valine [extracellular] -> alanine [extracellular] + Na+ [cytosol] + valine [cytosol] | several | - | SLC7A6 | 14770309, 14770310
transport of alanine and valine (cytosol to extracellular) | alanine [extracellular] + Na+ [extracellular] + valine [cytosol] -> alanine [cytosol] + Na+ [cytosol] + valine [extracellular] | several | - | - | 14770309, 14770310
transport of alanine and threonine (cytosol to extracellular) | alanine [cytosol] + Na+ [extracellular] + threonine [extracellular] -> alanine [extracellular] + Na+ [cytosol] + threonine [cytosol] | several | - | SLC1A5 or SLC1A4 | 14770309, 14770310
transport of alanine and threonine (cytosol to extracellular) | alanine [extracellular] + Na+ [extracellular] + threonine [cytosol] -> alanine [cytosol] + Na+ [cytosol] + threonine [extracellular] | several | - | SLC7A6 or SLC1A5 or SLC1A4 | 14770309, 14770310
transport of alanine and lysine (cytosol to extracellular) | alanine [cytosol] + lysine [extracellular] -> alanine [extracellular] + lysine [cytosol] | several | - | SLC7A9 and SLC7A6 and SLC3A1 | 14770309, 14770310
transport of alanine and homoserine (cytosol to extracellular) | alanine [extracellular] + homoserine [cytosol] + Na+ [extracellular] -> alanine [cytosol] + homoserine [extracellular] + Na+ [cytosol] | several | - | SLC7A5 | 14770309, 14770310
transport of alanine and arginine (cytosol to extracellular) | alanine [cytosol] + arginine [extracellular] -> alanine [extracellular] + arginine [cytosol] | several | - | SLC7A9 and SLC7A6 and SLC3A1 | 14770309, 14770310
transport of alanine and isoleucine (cytosol to extracellular) | alanine [extracellular] + isoleucine [cytosol] + Na+ [extracellular] -> alanine [cytosol] + isoleucine [extracellular] + Na+ [cytosol] | several | - | SLC7A5 | 14770309, 14770310
transport of alanine and ornithine (cytosol to extracellular) | alanine [cytosol] + ornithine [extracellular] -> alanine [extracellular] + ornithine [cytosol] | several | - | SLC7A9 and SLC7A6 and SLC3A1 | 14770309, 14770310
transport of alanine and lysine (cytosol to extracellular) | alanine [extracellular] + lysine [cytosol] + Na+ [extracellular] -> alanine [cytosol] + lysine [extracellular] + Na+ [cytosol] | several | - | SLC7A6 | 14770309, 14770310
transport of alanine and histidine (cytosol to extracellular) | alanine [cytosol] + histidine [extracellular] -> alanine [extracellular] + histidine [cytosol] | several | - | SLC7A9 and SLC7A6 and SLC3A1 | 14770309, 14770310
transport of alanine and arginine (cytosol to extracellular) | alanine [extracellular] + arginine [cytosol] + Na+ [extracellular] -> alanine [cytosol] + arginine [extracellular] + Na+ [cytosol] | several | - | SLC7A6 | 14770309, 14770310
transport of alanine and citrulline (cytosol to extracellular) | alanine [cytosol] + citrulline [extracellular] -> alanine [extracellular] + citrulline [cytosol] | several | - | SLC7A9 and SLC7A6 and SLC3A1 | 14770309, 14770310
transport of alanine and ornithine (cytosol to extracellular) | alanine [extracellular] + Na+ [extracellular] + ornithine [cytosol] -> alanine [cytosol] + Na+ [cytosol] + ornithine [extracellular] | several | - | SLC7A6 | 14770309, 14770310
Transport of L-Cystine (L-Alanine antiport) by B0, +At Transporter | alanine [cytosol] + cystine [extracellular] -> alanine [extracellular] + cystine [cytosol] | several | - | SLC7A9 and SLC3A1 | 10958334, 19184091, 18195088, 11546643
transport of alanine and histidine (cytosol to extracellular) | alanine [extracellular] + histidine [cytosol] + Na+ [extracellular] -> alanine [cytosol] + histidine [extracellular] + Na+ [cytosol] | several | - | SLC7A6 | 14770309, 14770310
transport of histidine (cytosol to extracellular) | histidine [cytosol] <-> histidine [extracellular] | several | - | (SLC7A8 and SLC3A2) or SLC7A2 or SLC7A5 or SLC36A1 or SLC7A7 or SLC7A3 | 14770310, 11004451, 15465786, 16082501, 17466261, 7718542, 10049700, 10072483, 10391915, 10574970, 11311135, 11389679, 11557028, 11564694, 11742812, 11827462, 12117417, 12824232, 14574404, 7690540, 9751058, 9759917, 12883891, 16288981, 1904693, 4424190, 6432599, 9868191
transport of histidine (cytosol to extracellular) | histidine [extracellular] + Na+ [extracellular] -> histidine [cytosol] + Na+ [cytosol] | several | - | SLC38A2 or SLC38A4 | 10823827, 12845534
transport of histidine and lysine (cytosol to extracellular) | histidine [cytosol] + lysine [extracellular] <-> histidine [extracellular] + lysine [cytosol] | several | - | SLC7A6 or SLC7A5 | 14770309, 14770310
transport of histidine (cytosol to extracellular) | H+ [cytosol] + histidine [extracellular] + 2 Na+ [extracellular] -> H+ [extracellular] + histidine [cytosol] + 2 Na+ [cytosol] | several | - | SLC38A3 | -
transport of arginine and histidine (cytosol to extracellular) | arginine [cytosol] + histidine [extracellular] <-> arginine [extracellular] + histidine [cytosol] | several | - | SLC7A6 or SLC7A5 | 14770309, 14770310
transport of arginine (cytosol to extracellular) | arginine [extracellular] -> arginine [cytosol] | several | - | SLC7A2 or SLC38A4 or SLC7A1 or SLC7A3 | 17466261, 7718542, 10049700, 10072483, 10391915, 10574970, 11004451, 11311135, 11389679, 11557028, 11564694, 11742812, 11827462, 12117417, 12824232, 14574404, 14770310, 7690540, 9751058, 9759917, 12883891, 16288981, 1904693, 4424190, 6432599, 9868191, 15465786, 16082501
Arginine Mitochondrial Transport via Ornithine Carrier | arginine [cytosol] + H+ [mitochondria] <-> arginine [mitochondria] + H+ [cytosol] | several | 4.3.2.1 | SLC25A15 or SLC25A2 | 14598172, 8132483
transport of arginine and lysine (cytosol to mitochondria) | arginine [mitochondria] + H+ [inner mitochondria] + lysine [cytosol] -> arginine [cytosol] + H+ [mitochondria] + lysine [mitochondria] | several | - | SLC25A2 | 14598172
transport of arginine and lysine (cytosol to extracellular) | arginine [cytosol] + lysine [extracellular] <-> arginine [extracellular] + lysine [cytosol] | several | - | SLC7A6 or SLC7A5 or SLC3A2 | 14770309, 14770310
transport of arginine and ornithine (cytosol to extracellular) | arginine [cytosol] + ornithine [extracellular] <-> arginine [extracellular] + ornithine [cytosol] | several | - | SLC7A6 or SLC7A5 | 14770309, 14770310
transport of arginine and citrulline (cytosol to extracellular) | arginine [cytosol] + citrulline [extracellular] <-> arginine [extracellular] + citrulline [cytosol] | several | - | SLC7A6 or SLC7A5 | 14770309, 14770310
transport of arginine and glycine (cytosol to extracellular) | arginine [extracellular] + glycine [cytosol] -> arginine [cytosol] + glycine [extracellular] | several | - | SLC7A9 and SLC7A6 and SLC3A1 | 14770309, 14770310
transport of arginine and glycine (cytosol to extracellular) | arginine [cytosol] + glycine [extracellular] + Na+ [extracellular] -> arginine [extracellular] + glycine [cytosol] + Na+ [cytosol] | several | - | SLC7A6 | 14770309, 14770310
transport of arginine and glutamine (cytosol to extracellular) | arginine [extracellular] + glutamine [cytosol] -> arginine [cytosol] + glutamine [extracellular] | several | - | SLC7A9 and SLC7A6 and SLC3A1 | 14770309, 14770310
transport of arginine and glutamine (cytosol to extracellular) | arginine [cytosol] + glutamine [extracellular] + Na+ [extracellular] -> arginine [extracellular] + glutamine [cytosol] + Na+ [cytosol] | several | - | SLC7A6 | 14770309, 14770310
transport of arginine and serine (cytosol to extracellular) | arginine [extracellular] + serine [cytosol] -> arginine [cytosol] + serine [extracellular] | several | - | SLC7A9 and SLC7A6 and SLC3A1 | 14770309, 14770310
transport of arginine and serine (cytosol to extracellular) | arginine [cytosol] + Na+ [extracellular] + serine [extracellular] -> arginine [extracellular] + Na+ [cytosol] + serine [cytosol] | several | - | SLC7A6 | 14770309, 14770310
transport of arginine and methionine (cytosol to extracellular) | arginine [extracellular] + methionine [cytosol] -> arginine [cytosol] + methionine [extracellular] | several | - | SLC7A9 and SLC7A6 and SLC3A1 | 14770309, 14770310
transport of arginine and methionine (cytosol to extracellular) | arginine [cytosol] + methionine [extracellular] + Na+ [extracellular] -> arginine [extracellular] + methionine [cytosol] + Na+ [cytosol] | several | - | SLC7A6 | 14770309, 14770310
transport of arginine and tryptophan (cytosol to extracellular) | arginine [extracellular] + tryptophan [cytosol] -> arginine [cytosol] + tryptophan [extracellular] | several | - | SLC7A9 and SLC7A6 and SLC3A1 | 14770309, 14770310
transport of arginine and tryptophan (cytosol to extracellular) | arginine [cytosol] + Na+ [extracellular] + tryptophan [extracellular] -> arginine [extracellular] + Na+ [cytosol] + tryptophan [cytosol] | several | - | SLC7A6 | 14770309, 14770310
transport of arginine and phenylalanine (cytosol to extracellular) | arginine [extracellular] + phenylalanine [cytosol] -> arginine [cytosol] + phenylalanine [extracellular] | several | - | SLC7A9 and SLC7A6 and SLC3A1 | 14770309, 14770310
transport of arginine and phenylalanine (cytosol to extracellular) | arginine [cytosol] + Na+ [extracellular] + phenylalanine [extracellular] -> arginine [extracellular] + Na+ [cytosol] + phenylalanine [cytosol] | several | - | SLC7A6 | 14770309, 14770310
transport of arginine and tyrosine (cytosol to extracellular) | arginine [extracellular] + tyrosine [cytosol] -> arginine [cytosol] + tyrosine [extracellular] | several | - | SLC7A9 and SLC7A6 and SLC3A1 | 14770309, 14770310
transport of arginine and tyrosine (cytosol to extracellular) | arginine [cytosol] + Na+ [extracellular] + tyrosine [extracellular] -> arginine [extracellular] + Na+ [cytosol] + tyrosine [cytosol] | several | - | SLC7A6 | 14770309, 14770310
transport of arginine and cysteine (cytosol to extracellular) | arginine [extracellular] + cysteine [cytosol] -> arginine [cytosol] + cysteine [extracellular] | several | - | SLC7A9 and SLC7A6 and SLC3A1 | 14770309, 14770310
transport of arginine and cysteine (cytosol to extracellular) | arginine [cytosol] + cysteine [extracellular] + Na+ [extracellular] -> arginine [extracellular] + cysteine [cytosol] + Na+ [cytosol] | several | - | SLC7A6 | 14770309, 14770310
transport of arginine and leucine (cytosol to extracellular) | arginine [extracellular] + leucine [cytosol] -> arginine [cytosol] + leucine [extracellular] | several | - | SLC7A9 and SLC7A6 and SLC3A1 | 14770309, 14770310
transport of arginine and leucine (cytosol to extracellular) | arginine [cytosol] + leucine [extracellular] + Na+ [extracellular] -> arginine [extracellular] + leucine [cytosol] + Na+ [cytosol] | several | - | SLC7A6 or SLC7A7 or SLC3A2 | 14770309, 14770310
transport of arginine and proline (cytosol to extracellular) | arginine [extracellular] + proline [cytosol] -> arginine [cytosol] + proline [extracellular] | several | - | SLC7A9 and SLC7A6 and SLC3A1 | 14770309, 14770310
transport of arginine and proline (cytosol to extracellular) | arginine [cytosol] + Na+ [extracellular] + proline [extracellular] -> arginine [extracellular] + Na+ [cytosol] + proline [cytosol] | several | - | SLC7A6 | 14770309, 14770310
transport of arginine and asparagine (cytosol to extracellular) | arginine [extracellular] + asparagine [cytosol] -> arginine [cytosol] + asparagine [extracellular] | several | - | SLC7A9 and SLC7A6 and SLC3A1 | 14770309, 14770310
transport of arginine and asparagine (cytosol to extracellular) | arginine [cytosol] + asparagine [extracellular] + Na+ [extracellular] -> arginine [extracellular] + asparagine [cytosol] + Na+ [cytosol] | several | - | SLC7A6 | 14770309, 14770310
transport of arginine and valine (cytosol to extracellular) | arginine [extracellular] + valine [cytosol] -> arginine [cytosol] + valine [extracellular] | several | - | SLC7A9 and SLC7A6 and SLC3A1 | 14770309, 14770310
transport of arginine and valine (cytosol to extracellular) | arginine [cytosol] + Na+ [extracellular] + valine [extracellular] -> arginine [extracellular] + Na+ [cytosol] + valine [cytosol] | several | - | SLC7A6 | 14770309, 14770310
transport of arginine and threonine (cytosol to extracellular) | arginine [extracellular] + threonine [cytosol] -> arginine [cytosol] + threonine [extracellular] | several | - | SLC7A9 and SLC7A6 and SLC3A1 | 14770309, 14770310
transport of arginine and threonine (cytosol to extracellular) | arginine [cytosol] + Na+ [extracellular] + threonine [extracellular] -> arginine [extracellular] + Na+ [cytosol] + threonine [cytosol] | several | - | SLC7A6 | 14770309, 14770310
transport of arginine and homoserine (cytosol to extracellular) | arginine [extracellular] + homoserine [cytosol] -> arginine [cytosol] + homoserine [extracellular] | several | - | SLC7A9 and SLC7A6 and SLC3A1 | 14770309, 14770310
transport of arginine and homoserine (cytosol to extracellular) | arginine [cytosol] + homoserine [extracellular] + Na+ [extracellular] -> arginine [extracellular] + homoserine [cytosol] + Na+ [cytosol] | several | - | SLC7A6 | 14770309, 14770310
transport of arginine and isoleucine (cytosol to extracellular) | arginine [extracellular] + isoleucine [cytosol] -> arginine [cytosol] + isoleucine [extracellular] | several | - | SLC7A9 and SLC7A6 and SLC3A1 | 14770309, 14770310
transport of arginine and isoleucine (cytosol to extracellular) | arginine [cytosol] + isoleucine [extracellular] + Na+ [extracellular] -> arginine [extracellular] + isoleucine [cytosol] + Na+ [cytosol] | several | - | SLC7A6 | 14770309, 14770310
transport of arginine (cytosol to extracellular) | arginine [extracellular] + Na+ [extracellular] -> arginine [cytosol] + Na+ [cytosol] | several | - | - | -
transport of arginine and lysine (cytosol to mitochondria) | arginine [cytosol] + H+ [inner mitochondria] + lysine [mitochondria] -> arginine [mitochondria] + H+ [mitochondria] + lysine [cytosol] | several | - | SLC25A2 | 14598172
transport of arginine and ornithine (cytosol to mitochondria) | arginine [mitochondria] + H+ [inner mitochondria] + ornithine [cytosol] -> arginine [cytosol] + H+ [mitochondria] + ornithine [mitochondria] | several | - | SLC25A15 or SLC25A2 | 14598172
transport of arginine and ornithine (cytosol to mitochondria) | arginine [cytosol] + H+ [inner mitochondria] + ornithine [mitochondria] -> arginine [mitochondria] + H+ [mitochondria] + ornithine [cytosol] | several | - | SLC25A15 or SLC25A2 | 14598172
transport of arginine and histidine (cytosol to mitochondria) | arginine [mitochondria] + H+ [cytosol] + histidine [cytosol] -> arginine [cytosol] + H+ [mitochondria] + histidine [mitochondria] | several | - | SLC25A2 | 14598172
transport of arginine and histidine (cytosol to mitochondria) | arginine [cytosol] + H+ [inner mitochondria] + histidine [mitochondria] -> arginine [mitochondria] + H+ [mitochondria] + histidine [cytosol] | several | - | SLC25A2 | 14598172
transport of arginine and citrulline (cytosol to mitochondria) | arginine [mitochondria] + citrulline [cytosol] + H+ [cytosol] -> arginine [cytosol] + citrulline [mitochondria] + H+ [mitochondria] | several | - | SLC25A2 | 14598172
transport of arginine and citrulline (cytosol to mitochondria) | arginine [cytosol] + citrulline [mitochondria] + H+ [inner mitochondria] -> arginine [mitochondria] + citrulline [cytosol] + H+ [mitochondria] | several | - | SLC25A2 | 14598172
Citrulline Mitochondrial Transport via Proton Antiport | citrulline [mitochondria] <-> citrulline [cytosol] | several | 3.2.1.14 | SLC25A15 or SLC25A2 | 14598172
Amino Acid-Polyamine-Organocation (Apc) Tcdb:2.A.3.8.15 | citrulline [cytosol] + ornithine [extracellular] <-> citrulline [extracellular] + ornithine [cytosol] | several | - | SLC7A9 | 14770309, 14770310
transport of citrulline (cytosol to extracellular) | citrulline [cytosol] <-> citrulline [extracellular] | several | - | SLC7A2 | 14770310, 11004451, 15465786, 16082501, 17466261, 7718542, 10049700, 10072483, 10391915, 10574970, 11311135, 11389679, 11557028, 11564694, 11742812, 11827462, 12117417, 12824232, 14574404, 7690540, 9751058, 9759917, 12883891, 16288981, 1904693, 4424190, 6432599, 9868191
transport of citrulline and ornithine (cytosol to extracellular) | citrulline [extracellular] + H+ [extracellular] + ornithine [cytosol] -> citrulline [cytosol] + H+ [cytosol] + ornithine [extracellular] | several | - | - | 14770309, 14770310
Mitochondrial Carrier (Mc) Tcdb:2.A.29.19.1 | citrulline [cytosol] + ornithine [mitochondria] -> citrulline [mitochondria] + ornithine [cytosol] | several | - | SLC25A2 | 14770309, 14770310
transport of citrulline and lysine (cytosol to mitochondria) | citrulline [mitochondria] + H+ [inner mitochondria] + lysine [cytosol] -> citrulline [cytosol] + H+ [mitochondria] + lysine [mitochondria] | several | - | SLC25A2 | 14598172
transport of citrulline and lysine (cytosol to extracellular) | citrulline [cytosol] + lysine [extracellular] <-> citrulline [extracellular] + lysine [cytosol] | several | - | SLC7A6 or SLC7A5 | 14770309, 14770310
transport of citrulline and histidine (cytosol to extracellular) | citrulline [cytosol] + histidine [extracellular] <-> citrulline [extracellular] + histidine [cytosol] | several | - | SLC7A6 or SLC7A5 | 14770309, 14770310
transport of citrulline and glycine (cytosol to extracellular) | citrulline [extracellular] + glycine [cytosol] -> citrulline [cytosol] + glycine [extracellular] | several | - | SLC7A9 and SLC7A6 and SLC3A1 | 14770309, 14770310
transport of alanine and citrulline (cytosol to extracellular) | alanine [extracellular] + citrulline [cytosol] + Na+ [extracellular] -> alanine [cytosol] + citrulline [extracellular] + Na+ [cytosol] | several | - | SLC7A6 | 14770309, 14770310
transport of citrulline and glutamine (cytosol to extracellular) | citrulline [extracellular] + glutamine [cytosol] -> citrulline [cytosol] + glutamine [extracellular] | several | - | SLC7A9 and SLC7A6 and SLC3A1 | 14770309, 14770310
transport of citrulline and glutamine (cytosol to extracellular) | citrulline [cytosol] + glutamine [extracellular] + Na+ [extracellular] -> citrulline [extracellular] + glutamine [cytosol] + Na+ [cytosol] | several | - | SLC7A6 | 14770309, 14770310
transport of citrulline and serine (cytosol to extracellular) | citrulline [extracellular] + serine [cytosol] -> citrulline [cytosol] + serine [extracellular] | several | - | SLC7A9 and SLC7A6 and SLC3A1 | 14770309, 14770310
transport of citrulline and serine (cytosol to extracellular) | citrulline [cytosol] + Na+ [extracellular] + serine [extracellular] -> citrulline [extracellular] + Na+ [cytosol] + serine [cytosol] | several | - | SLC7A6 | 14770309, 14770310
transport of citrulline and methionine (cytosol to extracellular) | citrulline [extracellular] + methionine [cytosol] -> citrulline [cytosol] + methionine [extracellular] | several | - | SLC7A9 and SLC7A6 and SLC3A1 | 14770309, 14770310
transport of citrulline and methionine (cytosol to extracellular) | citrulline [cytosol] + methionine [extracellular] + Na+ [extracellular] -> citrulline [extracellular] + methionine [cytosol] + Na+ [cytosol] | several | - | SLC7A6 | 14770309, 14770310
transport of citrulline and tryptophan (cytosol to extracellular) | citrulline [extracellular] + tryptophan [cytosol] -> citrulline [cytosol] + tryptophan [extracellular] | several | - | SLC7A9 and SLC7A6 and SLC3A1 | 14770309, 14770310
transport of citrulline and phenylalanine (cytosol to extracellular) | citrulline [cytosol] + Na+ [extracellular] + phenylalanine [extracellular] -> citrulline [extracellular] + Na+ [cytosol] + phenylalanine [cytosol] | several | - | SLC7A6 | 14770309, 14770310
transport of citrulline and phenylalanine (cytosol to extracellular) | citrulline [extracellular] + phenylalanine [cytosol] -> citrulline [cytosol] + phenylalanine [extracellular] | several | - | SLC7A9 and SLC7A6 and SLC3A1 | 14770309, 14770310
transport of citrulline and tyrosine (cytosol to extracellular) | citrulline [cytosol] + Na+ [extracellular] + tyrosine [extracellular] -> citrulline [extracellular] + Na+ [cytosol] + tyrosine [cytosol] | several | - | SLC7A6 | 14770309, 14770310
transport of citrulline and tyrosine (cytosol to extracellular) | citrulline [extracellular] + tyrosine [cytosol] -> citrulline [cytosol] + tyrosine [extracellular] | several | - | SLC7A9 and SLC7A6 and SLC3A1 | 14770309, 14770310
transport of citrulline and cysteine (cytosol to extracellular) | citrulline [cytosol] + cysteine [extracellular] + Na+ [extracellular] -> citrulline [extracellular] + cysteine [cytosol] + Na+ [cytosol] | several | - | SLC7A6 | 14770309, 14770310
transport of citrulline and cysteine (cytosol to extracellular) | citrulline [extracellular] + cysteine [cytosol] -> citrulline [cytosol] + cysteine [extracellular] | several | - | SLC7A9 and SLC7A6 and SLC3A1 | 14770309, 14770310
transport of citrulline and leucine (cytosol to extracellular) | citrulline [cytosol] + leucine [extracellular] + Na+ [extracellular] -> citrulline [extracellular] + leucine [cytosol] + Na+ [cytosol] | several | - | - | 14770309, 14770310